# De Novo Triacylglycerol Biosynthesis TG(20:3(5Z,8Z,11Z)/15:0/22:6(4Z,7Z,10Z,13Z,16Z,19Z)) (PW138128)

Organism: Mus musculus
Category: Metabolic
Propagated by homology from PW023898

## Description
A triglyceride (TG, triacylglycerol, TAG, or triacylglyceride) is an ester derived from glycerol and three fatty acids. Triglycerides are the main constituents of body fat in humans and other animals, as well as vegetable fat. They are also present in the blood to enable the bidirectional transference of adipose fat and blood glucose from the liver, and are a major component of human skin oils. (Wikipedia) De novo biosynthesis of triglycerides is also known as the phosphatidic acid pathway, and it is mainly associated with the liver and adipose tissue. All membrane-localized enzymes are coloured dark green in the image. First, dihydroxyacetone phosphate (or glycerone phosphate) from glycolysis is used by the cytosolic enzyme glycerol-3-phosphate dehydrogenase [NAD(+)] to synthesize sn-glycerol 3-phosphate. Second, the mitochondrial outer membrane enzyme glycerol-3-phosphate acyltransferase esterifies an acyl-group to the sn-1 position of sn-glycerol 3-phosphate to form 1-acyl-sn-glycerol 3-phosphate (lysophosphatidic acid or LPA). The next three steps are localized to the endoplasmic reticulum membrane. The enzyme 1-acyl-sn-glycerol-3-phosphate acyltransferase converts LPA into phosphatidic acid (1,2-diacyl-sn-glycerol 3-phosphate) by esterifying an acyl-group to the sn-2 position of the glycerol backbone. Next, magnesium-dependent phosphatidate phosphatase catalyzes the conversion of phosphatidic acid into diacylglycerol. Last, the enzyme diacylglycerol O-acyltransferase synthesizes triacylglycerol from diacylglycerol and a fatty acyl-CoA.

## Reactions among these elements
1. Dihydroxyacetone phosphate + NADH => Glycerol 3-phosphate + NAD; catalysed by Glycerol-3-phosphate dehydrogenase [NAD(+)], cytoplasmic (Gpd1)
2. Meadoyl-CoA + Glycerol 3-phosphate => Coenzyme A + LysoPA(20:3(5Z,8Z,11Z)/0:0); catalysed by Glycerol-3-phosphate acyltransferase (Gpam)
3. LysoPA(20:3(5Z,8Z,11Z)/0:0) + Pentadecanoyl-CoA => Coenzyme A + PA(20:3(5Z,8Z,11Z)/15:0); catalysed by 1-Acyl-sn-glycerol-3-phosphate acyltransferase
4. PA(20:3(5Z,8Z,11Z)/15:0) + Water => DG(20:3(5Z,8Z,11Z)/15:0/0:0) + Phosphate; catalysed by Phosphatidate phosphatase
5. DG(20:3(5Z,8Z,11Z)/15:0/0:0) + Docosahexaenoyl-CoA => TG(20:3(5Z,8Z,11Z)/15:0/22:6(4Z,7Z,10Z,13Z,16Z,19Z)) + Coenzyme A; catalysed by Diacylglycerol O-acyltransferase

## Proteins
Glycerol-3-phosphate dehydrogenase [NAD(+)], cytoplasmic (Gpd1, P13707); Glycerol-3-phosphate dehydrogenase [NAD(+)], cytoplasmic (Gpd1, Q5DTS5); Glycerol-3-phosphate acyltransferase; 1-acyl-sn-glycerol-3-phosphate acyltransferase

## Genes in the diagram
Gpam, Agpat1, Lpin1, Dgat1

## Metabolites
Coenzyme A; DG(20:3(5Z,8Z,11Z)/15:0/0:0); Dihydroxyacetone phosphate; Docosahexaenoyl-CoA; Glycerol 3-phosphate; Hydrogen Ion; LysoPA(20:3(5Z,8Z,11Z)/0:0); Meadoyl-CoA; NAD; NADH; PA(20:3(5Z,8Z,11Z)/15:0); Pentadecanoyl-CoA; Phosphate; TG(20:3(5Z,8Z,11Z)/15:0/22:6(4Z,7Z,10Z,13Z,16Z,19Z)); Water